2015_12_10_model (marichards/methanococcus): Isoprenoid Biosynthesis; Archaeal Lipids
Organism: an organism or community that the file does not name
7 reactions and 6 genes.

1. (S)-3-Hydroxy-3-methylglutaryl-CoA acetoacetyl-CoA-lyase (rxn01454[c0]), EC 2.3.3.10, 4.1.3.5
   Acetyl-CoA + H2O + Acetoacetyl-CoA -> H+ + CoA + HMG-CoA  (cytosol)
   Genes: mmp1211

2. (R)-Mevalonate:NADP+ oxidoreductase (CoA acylating) (rxn01501[c0]), EC 1.1.1.34
   2 H+ + 2 NADPH + HMG-CoA -> CoA + 2 NADP + Mevalonic acid  (cytosol)
   Genes: mmp0087

3. ATP:(R)-mevalonate 5-phosphotransferase (rxn01607[c0]), EC 2.7.1.36
   ATP + Mevalonic acid <-> ADP + 5-phosphomevalonate  (cytosol)
   Genes: mmp1335

4. 5-diphosphomevalonate carboxylase (rxn13772[c0]), EC 4.1.1.33
   5-phosphomevalonate <-> CO2 + Isopentenyl phosphate  (cytosol)

5. Isopentenyl phosphate kinase (IPk)
   Phosphate + Isopentenyl phosphate <-> Isopentenyldiphosphate  (cytosol)
   Genes: mmp1645

6. Isopentenyl-diphosphate delta3-delta2-isomerase (rxn00830[c0]), EC 5.3.3.2
   Isopentenyldiphosphate <-> DMAPP  (cytosol)
   Genes: mmp0043

7. sn-Glycerol-3-phosphate:NAD+ 2-oxidoreductase (rxn00611[c0]), EC 1.1.1.8, 1.1.1.94, 1.1.1.261
   H+ + NADH + Glycerone-phosphate <-> NAD + Glycerol-3-phosphate  (cytosol)
   Genes: mmp0225

Genes: mmp1335, mmp0043, mmp1211, mmp0225, mmp0087, mmp1645